Amino Acid Metabolism in an organism or community that the file does not name
Subsystem of BiGG (Jingyi-Cai/OptME), a genome-scale metabolic model of an organism or community that the file does not name. It holds 85 reactions.
The model file names no subsystems; reactions are grouped by the subsystem or pathway that their identifiers have in BiGG, VMH, KEGG or MetaCyc, so a group may be only a fragment of its pathway.

- 4-Hydroxyphenylacetate + ATP + CoA => AMP + 4 Hydroxyphenylacetyl CoA + Diphosphate in the cytosol. Phenylacetate-CoA ligase (hydroxyphenylacetate) (EC 6.2.1.-), no gene assigned.
- ATP + CoA + Indole 3 acetate => AMP + S-2-(indol-3-yl)acetyl-CoA + Diphosphate in the cytosol. Phenylacetate-CoA ligase (indoleacetate), no gene assigned.
- (S)-3-Methyl-2-oxopentanoate + H+ + NADH <=> 2 hydroxy 3 methyl pentanoate + NAD+ in the cytosol. 2 hydroxy 3 methylpentanoate dehydrogenase, no gene assigned.
- 2 methylbutyraldehyde + H2O + NAD+ <=> 2 methyl butanoic acid + 2 H+ + NADH in the cytosol. 2 methylbutanal dehydrogenase acid forming, no gene assigned.
- 2 methyl butanoic acid [cytosol] + H+ [cytosol] <=> 2 methyl butanoic acid [extracellular space] + H+ [extracellular space]. 2 methylbutanoic acid transport H symport, no gene assigned.
- (S)-2-Acetolactate + Thiamine diphosphate <=> Hydroxy ethyl Thiamin diphosphate + Pyruvate in the cytosol. Acetolactate synthase (EC 2.2.1.6), no gene assigned.
- Acetyl-CoA + H2O + Pyruvate => Citramalate + CoA + H+ in the cytosol. Citramalate synthase, no gene assigned.
- Citramalate <=> Citraconate + H2O in the cytosol. Citramalate dehydratase, no gene assigned.
- Citraconate + H2O <=> D-erythro-3-Methylmalate in the cytosol. 3-methylmalate hydratase (EC 4.2.1.35), no gene assigned.
- NAD+ + D-erythro-3-Methylmalate => 2-methyl-3-oxosuccinate + H+ + NADH in the cytosol. 3-methylmalate dehydrogenase (EC 1.1.1), no gene assigned.
- 2-methyl-3-oxosuccinate + H+ => 2-Oxobutanoate + CO2 in the cytosol. 2-methyl-3-oxosuccinate decarboxylation (EC 4.1.1.3), no gene assigned.
- Gly asn L + H2O <=> L-Asparagine + Glycine in the cytosol. Aminopeptidase, no gene assigned.
- Gly glu L + H2O <=> L-Glutamate + Glycine in the cytosol. Aminopeptidase, no gene assigned.
- N2-Acetyl-L-ornithine + L-Glutamate <=> N-Acetyl-L-glutamate + Ornithine in the cytosol. Ornithine transacetylase (EC 2.3.1.35), no gene assigned.
- N-Acetyl-L-glutamate + ATP + H+ => N-Acetyl-L-glutamyl 5-phosphate + ADP in the cytosol. Acetylglutamate kinase, no gene assigned.
- Ornithine => H+ + Ammonium + L-Proline in the cytosol. Ornithine cyclodeaminase, no gene assigned.
- NADP+ + L-Proline => 1-Pyrroline-5-carboxylate + 2 H+ + NADPH in the cytosol. Proline oxidase (L-proline, NADP) (EC 1.5.1.2), no gene assigned.
- 1-Pyrroline-5-carboxylate + H+ + NADPH => NADP+ + L-Proline in the cytosol. Pyrroline-5-carboxylate reductas (NADP), no gene assigned.
- 1-Pyrroline-5-carboxylate + H+ + NADH => NAD+ + L-Proline in the cytosol. Pyrroline-5-carboxylate reductas (NAD), no gene assigned.
- Carbamoyl phosphate + Ornithine <=> L-Citrulline + 2 H+ + Phosphate in the cytosol. Ornithine carbamoyltransferase, no gene assigned.
- L-Aspartate + ATP + L-Citrulline => AMP + N(omega)-(L-Arginino)succinate + Diphosphate in the cytosol. Argininosuccinate synthase, reversible, no gene assigned.
- 4-Hydroxy-L-glutamate + 2-Oxoglutarate <=> D 4 Hydroxy 2 oxoglutarate + L-Glutamate in the cytosol. Aspartate transaminase, no gene assigned.
- 2-Oxoglutarate + L-Cysteine + H+ <=> L-Glutamate + Mercaptopyruvate in the cytosol. Aspartate transaminase, no gene assigned.
- Ala L glu L + H2O <=> L-Alanine + L-Glutamate in the cytosol. Aminopeptidase, no gene assigned.
- Ala L asp L + H2O <=> L-Alanine + L-Aspartate in the cytosol. Aminopeptidase, no gene assigned.
- H2O + H+ + Met L ala L <=> L-Alanine + L-Methionine in the cytosol. Aminopeptidase, no gene assigned.
- L-Alanine + H2O + NAD+ => H+ + NADH + Ammonium + Pyruvate in the cytosol. L-alanine dehydrogenase (EC 1.4.1.1), no gene assigned.
- Ala-L-Thr-L + H2O <=> L-Alanine + L-Threonine in the cytosol. Aminopeptidase, no gene assigned.
- L-alanylglycine + H2O <=> L-Alanine + Glycine in the cytosol. Aminopeptidase, no gene assigned.
- Gly-Met + H2O <=> Glycine + L-Methionine in the cytosol. Aminopeptidase, no gene assigned.
- Gly-Leu + H2O <=> Glycine + L-Leucine in the cytosol. Gly-Leu aminopeptidase, no gene assigned.
- Gly asp L + H2O <=> L-Aspartate + Glycine in the cytosol. Aminopeptidase, no gene assigned.
- L-Arogenate + Oxaloacetate <=> L-Aspartate + Prephenate in the cytosol. L-Aspartate 2-oxoglutarate aminotransferase, no gene assigned.
- Gly-Gln + H2O <=> L-Glutamine + Glycine in the cytosol. Aminopeptidase, no gene assigned.
- 2-Oxoglutarate + Ferredoxin (reduced form 4:2) + L-Glutamine + 2 H+ => Ferredoxin (oxidized form 4:2) + 2 L-Glutamate in the cytosol. Glutamate synthase (Ferredoxin), no gene assigned.
- LL-2,6-Diaminoheptanedioate + 2-Oxoglutarate <=> L-Glutamate + H2O + H+ + 2,3,4,5-Tetrahydrodipicolinate in the cytosol. LL-diaminopimelate aminotransferase (EC 2.6.1.83), no gene assigned.
- 2-Oxoglutarate + N6 Acetyl LL 2 6 diaminoheptanedioate + H+ <=> N Acetyl L 2 amino 6 oxopimelate + L-Glutamate in the cytosol. Acetyldiaminopimelate transaminase, no gene assigned.
- L-Glutamate + N-Acetyl-L-2-amino-6-oxopimelate <=> 2-Oxoglutarate + N6-Acetyl-LL-2,6-diaminoheptanedioate in the cytosol. N-acetyl-LL-diaminopimelate aminotransferase, no gene assigned.
- Acetyl-CoA + 2-Oxoglutarate + H2O => CoA + H+ + 2 Hydroxybutane 1 2 4 tricarboxylate in the cytosol. Homocitrate synthase, no gene assigned.
- 2 ATP + L-Glutamine + H2O + Bicarbonate => 2 ADP + Carbamoyl phosphate + L-Glutamate + H+ + Phosphate in the cytosol. Carbamoyl-phosphate synthase (glutamine-hydrolysing), no gene assigned.
- Glyceraldehyde 3-phosphate + L-Glutamine + Alpha-D-Ribose 5-phosphate => L-Glutamate + 3 H2O + H+ + Phosphate + Pyridoxal 5'-phosphate in the cytosol. Pyridoxal-5-phosphate synthase, no gene assigned.
- Glyceraldehyde 3-phosphate + L-Glutamine + D-Ribulose 5-phosphate => L-Glutamate + 3 H2O + 2 H+ + Phosphate + Pyridoxal 5'-phosphate in the cytosol. Pyridoxal-5-phosphate synthase, no gene assigned.
- Gly-Cys + H2O <=> L-Cysteine + Glycine in the cytosol. Gly-Cys aminopeptidase, no gene assigned.
- Gly-Phe + H2O <=> Glycine + L-Phenylalanine in the cytosol. Gly-Phe aminopeptidase, no gene assigned.
- Gly-Tyr + H2O <=> Glycine + L-Tyrosine in the cytosol. Gly-Try aminopeptidase, no gene assigned.
- O-Phospho-L-serine + L-Threonine => L-Serine + L-Threonine O-3-phosphate in the cytosol. Threonine phosphotransferase, no gene assigned.
- H2O + L-Threonine O-3-phosphate => Phosphate + L-Threonine in the cytosol. Phospho-threonine phosphatase, no gene assigned.
- Gly pro L + H2O => Glycine + H+ + L-Proline in the cytosol. Aminopeptidase, no gene assigned.
- H2O + Proline-histidine-glutamine tripeptide => L-Glutamate + L-Histidine + L-Proline in the cytosol. Aminopeptidase, no gene assigned.
- H2O + Lysine-glutamine-glycine tripeptide => L-Glutamate + Glycine + L-Lysine in the cytosol. Aminopeptidase, no gene assigned.
- Glycine-glycine-glutamine tripeptide + H2O => L-Glutamine + 2 Glycine in the cytosol. Aminopeptidase, no gene assigned.
- H2O + Serine-glutamine-glycine tripeptide => L-Glutamate + Glycine + L-Serine in the cytosol. Aminopeptidase, no gene assigned.
- O-Acetyl-L-serine + L-Homocysteine => Acetate + L-Cystathionine + H+ in the cytosol. Cystathionine gamma-lyase, no gene assigned.
- H2O + L-Histidinol phosphate => H+ + L-Histidinol + Phosphate in the cytosol. Histidinol-phosphatase, no gene assigned.
- L-Histidinol + NAD+ => H+ + L-Histidinal + NADH in the cytosol. L-Histidinol NAD oxidoreductase, no gene assigned.
- H2O + L-Histidinal + NAD+ => 2 H+ + L-Histidine + NADH in the cytosol. L-Histidinal NAD oxidoreductase, no gene assigned.
- 3-Carboxy-2-hydroxy-4-methylpentanoate + NAD+ => (2S)-2-isopropyl-3-oxosuccinate + H+ + NADH in the cytosol. 3-isopropylmalate dehydrogenase, no gene assigned.
- (2S)-2-isopropyl-3-oxosuccinate + H+ => 4-Methyl-2-oxopentanoate + CO2 in the cytosol. (2S)-2-isopropyl-3-oxosuccinate decarboxylation (spontaneous), no gene assigned.
- 4-Methyl-2-oxopentanoate + H+ + NADH <=> L 2 hydroxyisocaproate + NAD+ in the cytosol. L 2 hydroxyisocaproate dehydrogenase, no gene assigned.
- (R)-2,3-Dihydroxy-3-methylbutanoate + NADP+ <=> 2-Oxo-3-hydroxyisovalerate + H+ + NADPH in the cytosol. (R)-2,3-Dihydroxy-3-methylbutanoate:NADP+ oxidoreductase, no gene assigned.
- S-Adenosyl-L-methionine + Tetrahydropteroyltri L glutamate C24H34N8O12 => S-Adenosyl-L-homocysteine + H+ + 5 Methyltetrahydropteroyltri L glutamate C25H36N8O12 in the cytosol. 5-methyltetrahydropteroyltriglutamate methyltransferase, no gene assigned.
- L-Glutamate 5-semialdehyde + H2O + NAD+ => L-Glutamate + 2 H+ + NADH in the cytosol. PUTA3 (EC 1.2.1.88, 1.5.1.12), no gene assigned.
- L 1 Pyrroline 3 hydroxy 5 carboxylate + 2 H2O + NAD+ => 4-Hydroxy-L-glutamate + 2 H+ + NADH in the cytosol. 3-hydroxy-1-pyrroline-5-carboxylate dehydrogenase (EC 1.5.1.12), no gene assigned.
- O2 + Phenylpyruvate => Benzaldehyde + H+ + Oxalate in the cytosol. Phenylpyruvate oxidation chemical, no gene assigned.
- Isobutyryl-CoA + Phosphate => CoA + Isobutyryl phosphate in the cytosol. Isobutyryl phosphotransacetylase, no gene assigned.
- ADP + Isobutyryl phosphate => 2 methylpropanoic acid + ATP in the cytosol. Isobutyryl p acyl kinase, no gene assigned.
- 2 methylpropanoic acid [cytosol] + H+ [cytosol] <=> 2 methylpropanoic acid [extracellular space] + H+ [extracellular space]. 2 methylpropanoic acid transport H symport, no gene assigned.
- (S)-2-Acetolactate => 2-Oxo-3-hydroxyisovalerate in the cytosol. 2-Acetolactate methylmutase, no gene assigned.
- O-Acetyl-L-serine + Reduced thioredoxin + Thiosulfate => Acetate + L-Cysteine + Sulfite + Oxidized thioredoxin in the cytosol. O3-Acetyl-L-serine acetate-lyase (adding hydrogen sulfide), no gene assigned.
- 4-Phospho-L-aspartate + NADPH <=> L-Aspartate 4-semialdehyde + NADP+ + Phosphate in the cytosol. Aspartate-semialdehyde dehydrogenase, no gene assigned.
- L-Aspartate 4-semialdehyde + H+ + NADPH + Putrescine => Carboxyspermidine + H2O + NADP+ in the cytosol. Carboxyspermidine dehydrogenase (EC 1.5.1.43), no gene assigned.
- Carboxyspermidine + H+ => CO2 + Spermidine in the cytosol. Carboxynorspermidine decarboxylase (EC 4.1.1, 4.1.1.96), no gene assigned.
- H2O + Adenosine 3',5'-bisphosphate => AMP + H+ + Phosphate in the cytosol. 3',5'-bisphosphate nucleotidase, no gene assigned.
- D-Erythrose 4-phosphate + H2O + Phosphoenolpyruvate => 2-Dehydro-3-deoxy-D-arabino-heptonate 7-phosphate + H+ + Phosphate in the cytosol. 3-deoxy-D-arabino-heptulosonate 7-phosphate synthetase, no gene assigned.
- 2-Dehydro-3-deoxy-D-arabino-heptonate 7-phosphate => 3-Dehydroquinate + H+ + Phosphate in the cytosol. 3-dehydroquinate synthase, no gene assigned.
- ATP + Guanine + trnagua => AMP + guatrna + Diphosphate in the cytosol. GTRNA, no gene assigned.
- ATP + L-Homoserine => ADP + O-Phospho-L-homoserine in the cytosol. Homoserine kinase, no gene assigned.
- H2O + O-Phospho-L-homoserine => H+ + Phosphate + L-Threonine in the cytosol. Threonine synthase, no gene assigned.
- H2O + 1-(5-Phosphoribosyl)-ATP => Diphosphate + 1-(5-Phosphoribosyl)-AMP in the cytosol. Phosphoribosyl-ATP pyrophosphatase, no gene assigned.
- ATP + Shikimate => ADP + Shikimate 5-phosphate in the cytosol. Shikimate kinase, no gene assigned.
- Phosphoenolpyruvate + Shikimate 5-phosphate <=> 5-O-(1-Carboxyvinyl)-3-phosphoshikimate + H+ + Phosphate in the cytosol. 3-phosphoshikimate 1-carboxyvinyltransferase, no gene assigned.
- 5-O-(1-Carboxyvinyl)-3-phosphoshikimate => Chorismate + H+ + Phosphate in the cytosol. Chorismate synthase, no gene assigned.
- 3-Phosphohydroxypyruvate + ATP => ADP + H+ + O-Phospho-L-serine in the cytosol. Serine kinase, no gene assigned. Closed in the default model.
- L-Homoserine + O-Phospho-L-serine => O-Phospho-L-homoserine + L-Serine in the cytosol. Phosphoserine:homoserine phosphotransferase, no gene assigned.
- H2O + O-Phospho-L-serine => H+ + Phosphate + L-Serine in the cytosol. Phosphoserine phosphatase (L-serine), no gene assigned.